A KEGG organism pathway
Organism: Candidatus Thiothrix putei (Prokaryotes > Bacteria > other Gammaproteobacteria > Thiothrix)
Genes are placed on KEGG's reference pathway by orthology. The organism may not use every step.
Only part of this genome's gene assignments is listed here. (part 4 of 5)

Reaction sequence 54:
(5) 4-Amino-5-hydroxymethyl-2-methylpyrimidine diphosphate + 2-(2-Carboxy-4-methylthiazol-5-yl)ethyl phosphate <=> Thiamin monophosphate. 4-Amino-5-hydroxymethyl-2-methylpyrimidine diphosphate + 2-(2-Carboxy-4-methylthiazol-5-yl)ethyl phosphate <=> Thiamin monophosphate + Diphosphate + CO2 (R10712, EC 2.5.1.3). Catalysed by thiamine-phosphate pyrophosphorylase: thiE (QJT81_03395).
(6) Thiamin monophosphate <=> Thiamin diphosphate. ATP + Thiamin monophosphate <=> ADP + Thiamin diphosphate (R00617, EC 2.7.4.16). Catalysed by thiamine-monophosphate kinase: thiL (QJT81_14740).

Reaction sequence 55 (genes listed for only part of it):
(1) Ammonia <=> L-Glutamine. Reaction R00253.
(2) L-Glutamine <=> Carbamoyl phosphate. 2 ATP + L-Glutamine + HCO3- + H2O <=> 2 ADP + Orthophosphate + L-Glutamate + Carbamoyl phosphate (R00575, EC 6.3.5.5). Catalysed by carbamoyl-phosphate synthase large subunit: carB (QJT81_06355); carbamoyl-phosphate synthase small subunit: carA (QJT81_06350).
(3) Carbamoyl phosphate <=> L-Citrulline. Carbamoyl phosphate + L-Ornithine <=> Orthophosphate + L-Citrulline (R01398, EC 2.1.3.3). Catalysed by ornithine carbamoyltransferase: argF (QJT81_04290).
(4) L-Citrulline <=> N-(L-Arginino)succinate. Reaction R01954.
(5) N-(L-Arginino)succinate <=> L-Arginine. N-(L-Arginino)succinate <=> Fumarate + L-Arginine (R01086, EC 4.3.2.1). Catalysed by argininosuccinate lyase: argH (QJT81_19875).
(6) L-Arginine <=> CO2 + Ammonia. Reaction R13308.

Reaction sequence 56 (genes listed for only part of it):
(1) D-Fructose 6-phosphate <=> D-Mannose 6-phosphate. Reaction R00772.
(2) D-Mannose 6-phosphate <=> D-Mannose 1-phosphate (R01818, EC 5.4.2.8). Catalysed by phosphomannomutase: cpsG (QJT81_18300).
(3) D-Mannose 1-phosphate <=> GDP-mannose. Reaction R00885.
(4) GDP-mannose <=> GDP-4-dehydro-6-deoxy-D-mannose. GDP-mannose <=> GDP-4-dehydro-6-deoxy-D-mannose + H2O (R00888, EC 4.2.1.47). Catalysed by GDPmannose 4,6-dehydratase: gmd (QJT81_20015).
(5) GDP-4-dehydro-6-deoxy-D-mannose <=> GDP-4-amino-4,6-dideoxy-alpha-D-mannose. GDP-4-amino-4,6-dideoxy-alpha-D-mannose + 2-Oxoglutarate <=> GDP-4-dehydro-6-deoxy-D-mannose + L-Glutamate (R10460, EC 2.6.1.102). Catalysed by perosamine synthetase: QJT81_20055.

Reaction sequence 57 (genes listed for only part of it):
(1) 3-Phospho-D-glycerate <=> 3-Phosphonooxypyruvate. 3-Phospho-D-glycerate + NAD+ <=> 3-Phosphonooxypyruvate + NADH + H+ (R01513, EC 1.1.1.95). Catalysed by D-3-phosphoglycerate dehydrogenase / 2-oxoglutarate reductase: QJT81_08230.
(2) 3-Phosphonooxypyruvate <=> O-Phospho-L-serine. O-Phospho-L-serine + 2-Oxoglutarate <=> 3-Phosphonooxypyruvate + L-Glutamate (R04173, EC 2.6.1.52). Catalysed by phosphoserine aminotransferase: serC.
(3) O-Phospho-L-serine <=> L-Serine. Reaction R00582.

Reaction sequence 58 (genes listed for only part of it):
(1) L-Methionine <=> S-Adenosyl-L-methionine. Orthophosphate + Diphosphate + S-Adenosyl-L-methionine <=> ATP + L-Methionine + H2O (R00177, EC 2.5.1.6). Catalysed by S-adenosylmethionine synthetase: metK (QJT81_03440).
(2) S-Adenosyl-L-methionine <=> S-Adenosyl-L-homocysteine. Reaction R04858.
(3) S-Adenosyl-L-homocysteine <=> L-Homocysteine. S-Adenosyl-L-homocysteine + H2O <=> Adenosine + L-Homocysteine (R00192, EC 3.13.2.1). Catalysed by adenosylhomocysteinase: ahcY (QJT81_03435).
(4) L-Serine + L-Homocysteine <=> L-Cystathionine. Reaction R01290.

Reaction sequence 59 (genes listed for only part of it):
(1) Phosphoenolpyruvate <=> Oxaloacetate. Orthophosphate + Oxaloacetate <=> H2O + Phosphoenolpyruvate + CO2 (R00345, EC 4.1.1.31). Catalysed by phosphoenolpyruvate carboxylase: ppc (QJT81_18075).
(2) Oxaloacetate <=> L-Aspartate. Reaction R00355.
(3) L-Aspartate <=> Oxaloacetate. Reaction R00355.
(4) Oxaloacetate <=> Phosphoenolpyruvate. ATP + Oxaloacetate <=> ADP + Phosphoenolpyruvate + CO2 (R00341, EC 4.1.1.49). Catalysed by phosphoenolpyruvate carboxykinase (ATP): QJT81_15765.

Reaction sequence 60 (genes listed for only part of it):
(1) UDP-N-acetyl-alpha-D-glucosamine <=> UDP-N-acetyl-2-amino-2-deoxy-D-glucuronate. UDP-N-acetyl-alpha-D-glucosamine + 2 NAD+ + H2O <=> UDP-N-acetyl-2-amino-2-deoxy-D-glucuronate + 2 NADH + 2 H+ (R00421, EC 1.1.1.136). Catalysed by UDP-N-acetyl-D-glucosamine/UDP-N-acetyl-D-galactosamine dehydrogenase: tviB (QJT81_09385).
(2) UDP-N-acetyl-2-amino-2-deoxy-D-glucuronate <=> UDP-N-acetyl-D-galactosaminuronic acid. Reaction R08706.
(3) From the substrate of step 1: UDP-N-acetyl-alpha-D-glucosamine <=> UDP-N-acetyl-D-galactosamine. Reaction R00418.
(4) UDP-N-acetyl-D-galactosamine <=> UDP-N-acetyl-D-galactosaminuronic acid. UDP-N-acetyl-D-galactosamine + 2 NAD+ + H2O <=> UDP-N-acetyl-D-galactosaminuronic acid + 2 NADH + 2 H+ (R06894, EC 1.1.1.-). Catalysed by UDP-N-acetyl-D-glucosamine/UDP-N-acetyl-D-galactosamine dehydrogenase: tviB.

Reaction sequence 61 (genes listed for only part of it):
(1) 1,6-Anhydro-N-acetyl-beta-muramate <=> N-Acetylmuramic acid 6-phosphate. Reaction R12755.
(2) N-Acetylmuramic acid 6-phosphate <=> N-Acetylmuramate. N-Acetylmuramic acid 6-phosphate + H2O <=> N-Acetylmuramate + Orthophosphate (R11785, EC 3.1.3.105). Catalysed by N-acetyl-D-muramate 6-phosphate phosphatase: gph (QJT81_08970).
(3) N-Acetylmuramate <=> N-Acetylmuramic acid alpha-1-phosphate. N-Acetylmuramate + ATP <=> N-Acetylmuramic acid alpha-1-phosphate + ADP (R11024, EC 2.7.1.221). Catalysed by N-acetylmuramate 1-kinase: QJT81_04725.
(4) N-Acetylmuramic acid alpha-1-phosphate <=> UDP-N-acetylmuramate. Reaction R11025.

Further reactions:
(S)-3-Hydroxyhexadecanoyl-CoA <=> 3-Oxopalmitoyl-CoA. (S)-3-Hydroxyhexadecanoyl-CoA + NAD+ <=> 3-Oxopalmitoyl-CoA + NADH + H+ (R04737, EC 1.1.1.35). Catalysed by 3-hydroxyacyl-CoA dehydrogenase: QJT81_19750.
(S)-3-Hydroxytetradecanoyl-CoA <=> 3-Oxotetradecanoyl-CoA. (S)-3-Hydroxytetradecanoyl-CoA + NAD+ <=> 3-Oxotetradecanoyl-CoA + NADH (R04739, EC 1.1.1.35). Catalysed by 3-hydroxyacyl-CoA dehydrogenase: QJT81_19750.
(S)-3-Hydroxydodecanoyl-CoA <=> 3-Oxododecanoyl-CoA. (S)-3-Hydroxydodecanoyl-CoA + NAD+ <=> 3-Oxododecanoyl-CoA + NADH + H+ (R04741, EC 1.1.1.35). Catalysed by 3-hydroxyacyl-CoA dehydrogenase: QJT81_19750.
(S)-Hydroxydecanoyl-CoA <=> 3-Oxodecanoyl-CoA. (S)-Hydroxydecanoyl-CoA + NAD+ <=> 3-Oxodecanoyl-CoA + NADH + H+ (R04743, EC 1.1.1.35). Catalysed by 3-hydroxyacyl-CoA dehydrogenase: QJT81_19750.
(S)-3-Hydroxyoctanoyl-CoA <=> 3-Oxooctanoyl-CoA. (S)-3-Hydroxyoctanoyl-CoA + NAD+ <=> 3-Oxooctanoyl-CoA + NADH + H+ (R04745, EC 1.1.1.35). Catalysed by 3-hydroxyacyl-CoA dehydrogenase: QJT81_19750.
(S)-Hydroxyhexanoyl-CoA <=> 3-Oxohexanoyl-CoA. (S)-Hydroxyhexanoyl-CoA + NAD+ <=> 3-Oxohexanoyl-CoA + NADH + H+ (R04748, EC 1.1.1.35). Catalysed by 3-hydroxyacyl-CoA dehydrogenase: QJT81_19750.
3-Oxohexanoyl-CoA <=> Butanoyl-CoA + Acetyl-CoA. Acetyl-CoA + Butanoyl-CoA <=> CoA + 3-Oxohexanoyl-CoA (R01177, EC 2.3.1.9). Catalysed by acetyl-CoA C-acetyltransferase: QJT81_18035.
(S)-3-Hydroxybutanoyl-CoA <=> Acetoacetyl-CoA. (S)-3-Hydroxybutanoyl-CoA + NAD+ <=> Acetoacetyl-CoA + NADH + H+ (R01975, EC 1.1.1.35). Catalysed by 3-hydroxyacyl-CoA dehydrogenase: QJT81_19750.
Acetoacetyl-CoA <=> Acetyl-CoA. 2 Acetyl-CoA <=> CoA + Acetoacetyl-CoA (R00238, EC 2.3.1.9). Catalysed by acetyl-CoA C-acetyltransferase: QJT81_18035.
Acetyl-CoA <=> Malonyl-CoA. ATP + Acetyl-CoA + HCO3- <=> ADP + Orthophosphate + Malonyl-CoA (R00742, EC 6.4.1.2). Catalysed by acetyl-CoA carboxylase, biotin carboxylase subunit: accC (QJT81_16085); acetyl-CoA carboxylase carboxyl transferase subunit beta: accD (QJT81_05860); acetyl-CoA carboxylase biotin carboxyl carrier protein: accB (QJT81_16080).
Malonyl-CoA + Acyl-carrier protein <=> Malonyl-[acyl-carrier protein]. Malonyl-CoA + Acyl-carrier protein <=> CoA + Malonyl-[acyl-carrier protein] (R01626, EC 2.3.1.39). Catalysed by [acyl-carrier-protein] S-malonyltransferase: fabD (QJT81_11285).
Pyruvate <=> Phosphoenolpyruvate. ATP + Pyruvate + H2O <=> AMP + Phosphoenolpyruvate + Orthophosphate (R00199, EC 2.7.9.2). Catalysed by pyruvate, water dikinase: ppsA (QJT81_14315).
2-Oxoglutarate + Acetyl-CoA <=> (R)-2-Hydroxybutane-1,2,4-tricarboxylate. Acetyl-CoA + H2O + 2-Oxoglutarate <=> (R)-2-Hydroxybutane-1,2,4-tricarboxylate + CoA (R00271, EC 2.3.3.14). Catalysed by homocitrate synthase NifV: nifV (QJT81_07070).
Acetoacetyl-CoA <=> (R)-3-Hydroxybutanoyl-CoA. (R)-3-Hydroxybutanoyl-CoA + NADP+ <=> Acetoacetyl-CoA + NADPH + H+ (R01977, EC 1.1.1.36). Catalysed by acetoacetyl-CoA reductase: phbB (QJT81_18040).
2-Oxoglutarate <=> L-Glutamate. L-Glutamate + NADP+ + H2O <=> 2-Oxoglutarate + Ammonia + NADPH + H+ (R00248, EC 1.4.1.13, 1.4.1.4). Catalysed by glutamate dehydrogenase (NADP+): gdhA (QJT81_03570); glutamate synthase (NADPH) large chain: gltB (QJT81_15490); glutamate synthase (NADPH) small chain: QJT81_11875.
5'-Methylthioadenosine <=> S-Methyl-5-thio-D-ribose 1-phosphate. 5'-Methylthioadenosine + Orthophosphate <=> Adenine + S-Methyl-5-thio-D-ribose 1-phosphate (R01402, EC 2.4.2.28). Catalysed by purine-nucleoside/S-methyl-5'-thioadenosine phosphorylase / adenosine deaminase: pgeF.
S-Methyl-5-thio-D-ribose 1-phosphate <=> S-Methyl-5-thio-D-ribulose 1-phosphate (R04420, EC 5.3.1.23). Catalysed by methylthioribose-1-phosphate isomerase: mtnA (QJT81_13240).
2,3-Diketo-5-methylthiopentyl-1-phosphate <=> 1,2-Dihydroxy-5-(methylthio)pent-1-en-3-one. 2,3-Diketo-5-methylthiopentyl-1-phosphate + H2O <=> 1,2-Dihydroxy-5-(methylthio)pent-1-en-3-one + Orthophosphate (R07395, EC 3.1.3.77). Catalysed by enolase-phosphatase E1: mtnC (QJT81_03135).
Cobyrinate <=> Cob(II)yrinate a,c diamide. Cobyrinate + 2 L-Glutamine + 2 ATP + 2 H2O <=> Cob(II)yrinate a,c diamide + 2 L-Glutamate + 2 ADP + 2 Orthophosphate (R05815, EC 6.3.5.11). Catalysed by cobyrinic acid a,c-diamide synthase: cobB (QJT81_09695).
Hydrogenobyrinate <=> Hydrogenobyrinate a,c diamide. Hydrogenobyrinate + 2 L-Glutamine + 2 ATP + 2 H2O <=> Hydrogenobyrinate a,c diamide + 2 Orthophosphate + 2 L-Glutamate + 2 ADP (R05224, EC 6.3.5.9). Catalysed by cobyrinic acid a,c-diamide synthase: cobB.
D-Ribulose 1,5-bisphosphate <=> 2-Phosphoglycolate + 3-Phospho-D-glycerate. D-Ribulose 1,5-bisphosphate + Oxygen <=> 3-Phospho-D-glycerate + 2-Phosphoglycolate (R03140, EC 4.1.1.39). Catalysed by ribulose-bisphosphate carboxylase large chain: QJT81_08195.
Glycolate + Oxygen <=> Glyoxylate + Hydrogen peroxide (R00475, EC 1.1.3.15). Catalysed by glycolate dehydrogenase FAD-binding subunit: glcE (QJT81_07870); glycolate dehydrogenase iron-sulfur subunit: glcF (QJT81_07865).
Demethylmenaquinol <=> Menaquinol. Demethylmenaquinol + S-Adenosyl-L-methionine <=> Menaquinol + S-Adenosyl-L-homocysteine (R09736, EC 2.1.1.163). Catalysed by demethylmenaquinone methyltransferase / 2-methoxy-6-polyprenyl-1,4-benzoquinol methylase: ubiE.
L-Homocysteine <=> L-Methionine. 5-Methyltetrahydrofolate + L-Homocysteine <=> Tetrahydrofolate + L-Methionine (R00946, EC 2.1.1.13). Catalysed by 5-methyltetrahydrofolate--homocysteine methyltransferase: metH (QJT81_15675).
L-Homocysteine <=> L-Methionine. 5-Methyltetrahydropteroyltri-L-glutamate + L-Homocysteine <=> Tetrahydropteroyltri-L-glutamate + L-Methionine (R04405, EC 2.1.1.14). Catalysed by 5-methyltetrahydropteroyltriglutamate--homocysteine methyltransferase: metE (QJT81_09360).
Coproporphyrin III <=> Fe-coproporphyrin III. Fe-coproporphyrin III + 2 H+ <=> Coproporphyrin III + Fe2+ (R11329, EC 4.99.1.9). Catalysed by protoporphyrin/coproporphyrin ferrochelatase: hemH.
Glycine <=> Iminoglycine. Glycine + Oxygen <=> Iminoglycine + Hydrogen peroxide (R07463, EC 1.4.3.19). Catalysed by glycine oxidase: thiO (QJT81_20640).
Coenzyme M 7-mercaptoheptanoylthreonine-phosphate heterodisulfide <=> Coenzyme B + Coenzyme M. Coenzyme B + Coenzyme M + 2 Oxidized ferredoxin <=> Coenzyme M 7-mercaptoheptanoylthreonine-phosphate heterodisulfide + 2 Reduced ferredoxin + 2 H+ (R11931, EC 1.8.7.3). Catalysed by heterodisulfide reductase subunit B2: QJT81_03335; heterodisulfide reductase subunit C2: QJT81_03340.
Coenzyme M 7-mercaptoheptanoylthreonine-phosphate heterodisulfide <=> Coenzyme B + Coenzyme M. Coenzyme B + Coenzyme M + 2 Coenzyme F420 + 2 Reduced ferredoxin + 2 H+ <=> Coenzyme M 7-mercaptoheptanoylthreonine-phosphate heterodisulfide + 2 Reduced coenzyme F420 + 2 Oxidized ferredoxin (R11928, EC 1.8.98.4). Catalysed by heterodisulfide reductase subunit B2: QJT81_03335; heterodisulfide reductase subunit C2: QJT81_03340.
Coenzyme M 7-mercaptoheptanoylthreonine-phosphate heterodisulfide <=> Coenzyme B + Coenzyme M. Coenzyme B + Coenzyme M + 2 Reduced ferredoxin + 2 H+ <=> Coenzyme M 7-mercaptoheptanoylthreonine-phosphate heterodisulfide + 2 Oxidized ferredoxin + 2 Hydrogen (R11943, EC 1.8.98.5). Catalysed by heterodisulfide reductase subunit B2: QJT81_03335; heterodisulfide reductase subunit C2: QJT81_03340.
Coenzyme M 7-mercaptoheptanoylthreonine-phosphate heterodisulfide <=> Coenzyme B + Coenzyme M. Coenzyme B + Coenzyme M + 2 Reduced ferredoxin + 2 CO2 + 2 H+ <=> Coenzyme M 7-mercaptoheptanoylthreonine-phosphate heterodisulfide + 2 Oxidized ferredoxin + 2 Formate (R11944, EC 1.8.98.6). Catalysed by heterodisulfide reductase subunit B2: QJT81_03335; heterodisulfide reductase subunit C2: QJT81_03340.
Anthraniloyl-CoA <=> 2-Methylquinolin-4-ol. Anthraniloyl-CoA + 2 Malonyl-CoA <=> 2-Methylquinolin-4-ol + 3 CO2 + 3 CoA (R12049, EC 2.3.1.-). Catalysed by acyl carrier protein: QJT81_19715.
Indoleglycerol phosphate <=> Indole. Indoleglycerol phosphate <=> Indole + D-Glyceraldehyde 3-phosphate (R02340, EC 4.2.1.20). Catalysed by tryptophan synthase alpha chain: trpA.
3-Methyl-2-oxobutanoic acid <=> 2-Dehydropantoate. 5,10-Methylenetetrahydrofolate + 3-Methyl-2-oxobutanoic acid + H2O <=> Tetrahydrofolate + 2-Dehydropantoate (R01226, EC 2.1.2.11). Catalysed by 3-methyl-2-oxobutanoate hydroxymethyltransferase: panB (QJT81_12145).
Acetyl phosphate <=> Acetyl-CoA. Acetyl-CoA + Orthophosphate <=> CoA + Acetyl phosphate (R00230, EC 2.3.1.8). Catalysed by phosphate acetyltransferase: pta (QJT81_08685).
Acetate <=> Acetyl-CoA. ATP + Acetate + CoA <=> AMP + Diphosphate + Acetyl-CoA (R00235, EC 6.2.1.1). Catalysed by acetyl-CoA synthetase: acs (QJT81_04755).
5,10-Methylenetetrahydrofolate <=> 5-Methyltetrahydrofolate. 5-Methyltetrahydrofolate + NAD+ <=> 5,10-Methylenetetrahydrofolate + NADH + H+ (R07168, EC 1.5.1.54). Catalysed by methylenetetrahydrofolate reductase (NADH): metF (QJT81_03425).
Thiamin monophosphate <=> Thiamine. Thiamin monophosphate + H2O <=> Thiamine + Orthophosphate (R02135, EC 3.1.3.100). Catalysed by ribosome biogenesis GTPase / thiamine phosphate phosphatase: rsgA (QJT81_02460).
UDP-N-acetyl-alpha-D-glucosamine <=> UDP-2-acetamido-2,6-dideoxy-beta-L-arabino-hexos-4-ulose. UDP-N-acetyl-alpha-D-glucosamine <=> UDP-2-acetamido-2,6-dideoxy-beta-L-arabino-hexos-4-ulose + H2O (R09697, EC 4.2.1.115). Catalysed by UDP-N-acetylglucosamine 4,6-dehydratase: pseB (QJT81_09430).
UDP-N-acetyl-alpha-D-glucosamine <=> UDP-2-acetamido-4-dehydro-2,6-dideoxyglucose. UDP-N-acetyl-alpha-D-glucosamine <=> UDP-2-acetamido-4-dehydro-2,6-dideoxyglucose + H2O (R10266, EC 4.2.1.135). Catalysed by UDP-N-acetylglucosamine 4,6-dehydratase: QJT81_08545.
N-Carbamoyl-L-aspartate <=> (S)-Dihydroorotate. (S)-Dihydroorotate + H2O <=> N-Carbamoyl-L-aspartate (R01993, EC 3.5.2.3). Catalysed by dihydroorotase: QJT81_00715, QJT81_14555.
Orotate + 5-Phospho-alpha-D-ribose 1-diphosphate <=> Orotidine 5'-phosphate. Orotidine 5'-phosphate + Diphosphate <=> Orotate + 5-Phospho-alpha-D-ribose 1-diphosphate (R01870, EC 2.4.2.10). Catalysed by orotate phosphoribosyltransferase: pyrE (QJT81_10965).
Orotidine 5'-phosphate <=> UMP. Orotidine 5'-phosphate <=> UMP + CO2 (R00965, EC 4.1.1.23). Catalysed by orotidine-5'-phosphate decarboxylase: pyrF (QJT81_12015).
Isocitrate <=> Glyoxylate. Isocitrate <=> Succinate + Glyoxylate (R00479, EC 4.1.3.1). Catalysed by isocitrate/methylisocitrate lyase: aceA.
Allantoate <=> Urea. Allantoate + H2O <=> (S)-Ureidoglycolate + Urea (R02422, EC 3.5.3.4). Catalysed by allantoicase: alc (QJT81_02900).
L-Threonine <=> 2-Oxobutanoate. L-Threonine <=> 2-Oxobutanoate + Ammonia (R00996, EC 4.3.1.19). Catalysed by threonine dehydratase: ilvA (QJT81_18955).
7,8-Dihydroneopterin 3'-triphosphate <=> 6-Pyruvoyltetrahydropterin. 7,8-Dihydroneopterin 3'-triphosphate <=> 6-Pyruvoyltetrahydropterin + Triphosphate (R04286, EC 4.2.3.12). Catalysed by 6-pyruvoyltetrahydropterin/6-carboxytetrahydropterin synthase: QJT81_06250.
L-Serine <=> O-Acetyl-L-serine. L-Serine + Acetyl-CoA <=> O-Acetyl-L-serine + CoA (R00586, EC 2.3.1.30). Catalysed by serine O-acetyltransferase: cysE (QJT81_17245).
L-Tyrosine <=> 3-(4-Hydroxyphenyl)pyruvate. L-Tyrosine + 2-Oxoglutarate <=> 3-(4-Hydroxyphenyl)pyruvate + L-Glutamate (R00734, EC 2.6.1.9). Catalysed by histidinol-phosphate aminotransferase: hisC.
(R)-Pantoate + beta-Alanine <=> Pantothenate. ATP + (R)-Pantoate + beta-Alanine <=> AMP + Diphosphate + Pantothenate (R02473, EC 6.3.2.1). Catalysed by pantoate--beta-alanine ligase: panC (QJT81_12140).
O-Phospho-L-homoserine <=> L-Threonine. O-Phospho-L-homoserine + H2O <=> L-Threonine + Orthophosphate (R01466, EC 4.2.3.1). Catalysed by threonine synthase: thrC (QJT81_15530).
Nitrate <=> Nitrite. Nitrite + Acceptor + H2O <=> Nitrate + Reduced acceptor (R00798, EC 1.7.99.-). Catalysed by nitrate reductase / nitrite oxidoreductase, beta subunit: narH (QJT81_07415); nitrate reductase gamma subunit: narI (QJT81_07425).
GTP <=> (8S)-3',8-Cyclo-7,8-dihydroguanosine 5'-triphosphate. GTP + S-Adenosyl-L-methionine + Reduced acceptor <=> (8S)-3',8-Cyclo-7,8-dihydroguanosine 5'-triphosphate + 5'-Deoxyadenosine + L-Methionine + Acceptor (R09394, EC 4.1.99.22). Catalysed by GTP 3',8-cyclase: moaA (QJT81_00650).
(8S)-3',8-Cyclo-7,8-dihydroguanosine 5'-triphosphate <=> Precursor Z. (8S)-3',8-Cyclo-7,8-dihydroguanosine 5'-triphosphate + H2O <=> Precursor Z + Diphosphate (R11372, EC 4.6.1.17). Catalysed by cyclic pyranopterin monophosphate synthase: moaC (QJT81_01375).
Molybdopterin <=> Adenylated molybdopterin. ATP + Molybdopterin <=> Diphosphate + Adenylated molybdopterin (R09726, EC 2.7.7.75). Catalysed by molybdopterin adenylyltransferase: mog (QJT81_21825).
L-Serine <=> Pyruvate. L-Serine <=> Pyruvate + Ammonia (R00220, EC 4.3.1.19). Catalysed by threonine dehydratase: ilvA.
8-Amino-7-(carboxyamino)nonanoate <=> Dethiobiotin. 8-Amino-7-(carboxyamino)nonanoate + ATP <=> Dethiobiotin + ADP + Orthophosphate (R12934, EC 6.3.3.3). Catalysed by dethiobiotin synthetase: bioD.
L-Histidine <=> Hercynine. L-Histidine + 3 S-Adenosyl-L-methionine + H+ <=> Hercynine + 3 S-Adenosyl-L-homocysteine (R01169, EC 2.1.1.44). Catalysed by L-histidine Nalpha-methyltransferase: egtD (QJT81_03640).
Decaprenol phosphate + UDP-N-acetyl-D-glucosamine <=> GlcNAc-pyrophosphoryldecaprenol. UDP-N-acetyl-D-glucosamine + Decaprenol phosphate <=> UMP + GlcNAc-pyrophosphoryldecaprenol (R12075, EC 2.7.8.35). Catalysed by UDP-GlcNAc:undecaprenyl-phosphate/decaprenyl-phosphate GlcNAc-1-phosphate transferase: wecA (QJT81_18330).
Adenylyl sulfate <=> 3'-Phosphoadenylyl sulfate. ATP + Adenylyl sulfate <=> ADP + 3'-Phosphoadenylyl sulfate (R00509, EC 2.7.1.25). Catalysed by adenylylsulfate kinase: cysC (QJT81_08680).
UDP-alpha-D-galactose <=> UDP-glucose. UDP-glucose <=> UDP-alpha-D-galactose (R00291, EC 5.1.3.2). Catalysed by UDP-glucose 4-epimerase: galE (QJT81_13670).
1-Acyl-sn-glycerol 3-phosphate <=> Phosphatidate. Phosphatidate + CoA <=> 1-Acyl-sn-glycerol 3-phosphate + Acyl-CoA (R02241, EC 2.3.1.51). Catalysed by 1-acyl-sn-glycerol-3-phosphate acyltransferase: QJT81_19955.
(S)-1-Pyrroline-5-carboxylate <=> L-Proline. L-Proline + NAD+ <=> (S)-1-Pyrroline-5-carboxylate + NADH + H+ (R01248, EC 1.5.1.2). Catalysed by pyrroline-5-carboxylate reductase: proC.
4-Amino-5-hydroxymethyl-2-methylpyrimidine diphosphate + 4-Methyl-5-(2-phosphooxyethyl)thiazole <=> Thiamin monophosphate. 4-Amino-5-hydroxymethyl-2-methylpyrimidine diphosphate + 4-Methyl-5-(2-phosphooxyethyl)thiazole <=> Diphosphate + Thiamin monophosphate (R03223, EC 2.5.1.3). Catalysed by thiamine-phosphate pyrophosphorylase: thiE.
D-glycero-alpha-D-manno-Heptose 1,7-bisphosphate <=> D-glycero-alpha-D-manno-Heptose 1-phosphate. D-glycero-alpha-D-manno-Heptose 1,7-bisphosphate + H2O <=> D-glycero-alpha-D-manno-Heptose 1-phosphate + Orthophosphate (R09771, EC 3.1.3.83). Catalysed by D-glycero-D-manno-heptose 1,7-bisphosphate phosphatase: gmhB.
Chorismate <=> Prephenate (R01715, EC 5.4.99.5). Catalysed by chorismate mutase / prephenate dehydratase: pheA (QJT81_08235).
Prephenate <=> Phenylpyruvate. Prephenate <=> Phenylpyruvate + H2O + CO2 (R01373, EC 4.2.1.51). Catalysed by chorismate mutase / prephenate dehydratase: pheA.
Phenylpyruvate <=> L-Phenylalanine. L-Phenylalanine + 2-Oxoglutarate <=> Phenylpyruvate + L-Glutamate (R00694, EC 2.6.1.9). Catalysed by histidinol-phosphate aminotransferase: hisC.
L-Arogenate <=> L-Phenylalanine. L-Arogenate <=> L-Phenylalanine + H2O + CO2 (R00691, EC 4.2.1.51). Catalysed by chorismate mutase / prephenate dehydratase: pheA.
Nitrate <=> Nitrite. Nitrate + Hydroquinone <=> Nitrite + Quinone + H2O (R09497, EC 1.7.5.1). Catalysed by nitrate reductase / nitrite oxidoreductase, beta subunit: narH; nitrate reductase gamma subunit: narI.
Starch <=> D-Glucose 1-phosphate. Starch + Orthophosphate <=> Amylose + D-Glucose 1-phosphate (R02111, EC 2.4.1.1). Catalysed by glycogen phosphorylase: QJT81_00640; 4-alpha-glucanotransferase: malQ (QJT81_00625).
UDP-N-acetyl-alpha-D-glucosamine <=> UDP-N-acetyl-D-mannosamine (R00420, EC 5.1.3.14). Catalysed by UDP-N-acetylglucosamine 2-epimerase (non-hydrolysing): wecB (QJT81_08670), wecB (QJT81_09465).
Hexadecanoic acid <=> Palmitoyl-CoA. ATP + Hexadecanoic acid + CoA <=> AMP + Palmitoyl-CoA + Diphosphate (R01280, EC 6.2.1.3). Catalysed by long-chain-fatty-acid---CoA ligase: QJT81_19765.
Ubiquinone + NADH + H+ => Ubiquinol + NAD+. Ubiquinone + NADH + H+ + 4 H+ <=> Ubiquinol + NAD+ + 4 H+ (R11945, EC 7.1.1.2). Catalysed by NADH-quinone oxidoreductase subunit A: ndhC (QJT81_16775); NADH-quinone oxidoreductase subunit E: nuoE (QJT81_16755); NADH-quinone oxidoreductase subunit F: nuoF (QJT81_16750); NADH-quinone oxidoreductase subunit G: nuoG (QJT81_16745); NADH-quinone oxidoreductase subunit H: nuoH (QJT81_16740); NADH-quinone oxidoreductase subunit I: nuoI (QJT81_16735); NADH-quinone oxidoreductase subunit K: nuoK (QJT81_16725); NADH-quinone oxidoreductase subunit L: nuoL (QJT81_16720); NADH-quinone oxidoreductase subunit M: QJT81_16715; NADH-quinone oxidoreductase subunit N: nuoN (QJT81_16710).
Thiosulfate <=> Sulfate. Thiosulfate + 5 H2O + 8 Ferricytochrome c <=> 2 Sulfate + 8 Ferrocytochrome c + 10 H+ (R10151). Catalysed by L-cysteine S-thiosulfotransferase: soxA (QJT81_01350), soxA (QJT81_09365), soxA (QJT81_16950); L-cysteine S-thiosulfotransferase: soxX (QJT81_01365), soxX (QJT81_16955); sulfur-oxidizing protein SoxY: soxY (QJT81_01345), soxY (QJT81_01360); sulfur-oxidizing protein SoxZ: soxZ (QJT81_01340), soxZ (QJT81_01355).
2-Oxoadipate <=> Glutaryl-CoA. 2-Oxoadipate + CoA + NAD+ <=> Glutaryl-CoA + CO2 + NADH + H+ (R01933, EC 1.2.1.-). Catalysed by dihydrolipoyl dehydrogenase: lpdA; 2-oxoglutarate dehydrogenase E2 component (dihydrolipoamide succinyltransferase): odhB.
Malonyl-[acyl-carrier protein] + Hexadecanoyl-[acp] <=> 3-Oxostearoyl-[acp]. Hexadecanoyl-[acp] + Malonyl-[acyl-carrier protein] <=> 3-Oxostearoyl-[acp] + Acyl-carrier protein + CO2 (R07762, EC 2.3.1.179). Catalysed by 3-oxoacyl-[acyl-carrier-protein] synthase II: fabF.
(3R)-3-Hydroxyoctadecanoyl-[acyl-carrier protein] <=> (2E)-Octadecenoyl-[acp]. (3R)-3-Hydroxyoctadecanoyl-[acyl-carrier protein] <=> (2E)-Octadecenoyl-[acp] + H2O (R07764, EC 2.3.1.-, 4.2.1.-). Catalysed by 3-hydroxyacyl-[acyl-carrier-protein] dehydratase: fabZ.
CoA <=> Acyl-carrier protein. CoA + Apo-[acyl-carrier protein] <=> Adenosine 3',5'-bisphosphate + Acyl-carrier protein (R01625, EC 2.7.8.7). Catalysed by holo-[acyl-carrier protein] synthase: acpS (QJT81_10390).
Pantetheine 4'-phosphate <=> Dephospho-CoA. Dephospho-CoA + H2O <=> Pantetheine 4'-phosphate + AMP (R03036, EC 3.6.1.9). Catalysed by nucleoside triphosphate diphosphatase: mazG (QJT81_01635).
(R)-3-Hydroxybutanoyl-CoA <=> Poly-beta-hydroxybutyrate. n (R)-3-Hydroxybutanoyl-CoA <=> Poly-beta-hydroxybutyrate + n CoA (R04254, EC 2.3.1.304). Catalysed by poly[(R)-3-hydroxyalkanoate] polymerase subunit PhaE: phaE (QJT81_18030).
Propanoyl-CoA <=> Propanoyl phosphate. Propanoyl-CoA + Orthophosphate <=> Propanoyl phosphate + CoA (R00921, EC 2.3.1.8). Catalysed by phosphate acetyltransferase: pta.
L-Glutamate <=> L-Glutamine. L-Glutamine + H2O <=> L-Glutamate + Ammonia (R00256, EC 6.3.5.5). Catalysed by carbamoyl-phosphate synthase large subunit: carB; carbamoyl-phosphate synthase small subunit: carA.
L-Glutamate <=> D-Glutamate (R00260, EC 5.1.1.3). Catalysed by glutamate racemase: murI (QJT81_05485).
2-Oxoglutarate <=> L-Glutamate. 2 L-Glutamate + NADP+ <=> L-Glutamine + 2-Oxoglutarate + NADPH + H+ (R00114, EC 1.4.1.13). Catalysed by glutamate synthase (NADPH) large chain: gltB; glutamate synthase (NADPH) small chain: QJT81_11875.
Glyoxylate <=> Glycolate. Glycolate + Acceptor <=> Glyoxylate + Reduced acceptor (R00476, EC 1.1.99.14). Catalysed by glycolate dehydrogenase FAD-binding subunit: glcE; glycolate dehydrogenase iron-sulfur subunit: glcF.
Acetate <=> Acetyl adenylate. ATP + Acetate <=> Diphosphate + Acetyl adenylate (R00316, EC 6.2.1.1). Catalysed by acetyl-CoA synthetase: acs.
Acetyl adenylate <=> Acetyl-CoA. Acetyl adenylate + CoA <=> AMP + Acetyl-CoA (R00236, EC 6.2.1.1). Catalysed by acetyl-CoA synthetase: acs.
Oxaloacetate <=> Phosphoenolpyruvate. Diphosphate + Oxaloacetate <=> Orthophosphate + Phosphoenolpyruvate + CO2 (R00346, EC 4.1.1.38). Catalysed by phosphoenolpyruvate carboxykinase (diphosphate): QJT81_21145.
Oxaloacetate <=> L-Aspartate. L-Aspartate + H2O + Oxygen <=> Oxaloacetate + Ammonia + Hydrogen peroxide (R00357, EC 1.4.3.16). Catalysed by L-aspartate oxidase: nadB.
2-Oxoglutarate <=> Succinyl-CoA. 2-Oxoglutarate + CoA + NAD+ <=> Succinyl-CoA + CO2 + NADH + H+ (R08549, EC 1.2.1.105). Catalysed by dihydrolipoyl dehydrogenase: lpdA; 2-oxoglutarate dehydrogenase E2 component (dihydrolipoamide succinyltransferase): odhB.
5'-S-Methyl-5'-thioinosine <=> S-Methyl-5-thio-D-ribose 1-phosphate. 5'-S-Methyl-5'-thioinosine + Orthophosphate <=> Hypoxanthine + S-Methyl-5-thio-D-ribose 1-phosphate (R09668, EC 2.4.2.44). Catalysed by 5'-methylthioinosine phosphorylase: QJT81_12060.
L-Phenylalanine <=> 2-Phenylacetamide. L-Phenylalanine + Oxygen <=> 2-Phenylacetamide + CO2 (R00698, EC 1.11.1.21). Catalysed by catalase-peroxidase: katG (QJT81_07185).
4-Coumaryl alcohol <=> p-Hydroxyphenyl lignin (R04007, EC 1.11.1.21). Catalysed by catalase-peroxidase: katG.
Coniferyl alcohol <=> Guaiacyl lignin (R02596, EC 1.11.1.21). Catalysed by catalase-peroxidase: katG.
Sinapyl alcohol <=> Syringyl lignin (R03919, EC 1.11.1.21). Catalysed by catalase-peroxidase: katG.
Itaconate <=> Itaconyl-CoA. ATP + Itaconate + CoA <=> ADP + Orthophosphate + Itaconyl-CoA (R02404, EC 6.2.1.5). Catalysed by succinyl-CoA synthetase alpha subunit: sucD; succinyl-CoA synthetase beta subunit: sucC.

Name of this pathway: Metabolic pathways - Candidatus Thiothrix putei
KEGG pathway tput01100
